A KEGG organism pathway
Organism: Streptomyces sp. S8 (Prokaryotes > Bacteria > Actinomycetota > Streptomyces)
Projected from a reference pathway through KEGG orthologs, so not all of it need apply to this organism.
Only part of this genome's gene assignments is listed here.

[Reaction sequence 1 (genes listed for only part of it)]
(1) D-Fructose 6-phosphate <=> D-Glucosamine 6-phosphate. Reaction R00768.
(2) D-Glucosamine 6-phosphate <=> alpha-D-Glucosamine 1-phosphate. Reaction R02060.
(3) alpha-D-Glucosamine 1-phosphate <=> N-Acetyl-alpha-D-glucosamine 1-phosphate. Acetyl-CoA + alpha-D-Glucosamine 1-phosphate <=> CoA + N-Acetyl-alpha-D-glucosamine 1-phosphate (R05332, EC 2.3.1.157). Catalysed by bifunctional UDP-N-acetylglucosamine pyrophosphorylase / glucosamine-1-phosphate N-acetyltransferase: glmU (A6E92_19420).
(4) N-Acetyl-alpha-D-glucosamine 1-phosphate <=> UDP-N-acetyl-alpha-D-glucosamine. UTP + N-Acetyl-alpha-D-glucosamine 1-phosphate <=> Diphosphate + UDP-N-acetyl-alpha-D-glucosamine (R00416, EC 2.7.7.23). Catalysed by bifunctional UDP-N-acetylglucosamine pyrophosphorylase / glucosamine-1-phosphate N-acetyltransferase: glmU.

[Further reactions]
- trans-Hexadec-2-enoyl-CoA <=> (S)-3-Hydroxyhexadecanoyl-CoA. (S)-3-Hydroxyhexadecanoyl-CoA <=> trans-Hexadec-2-enoyl-CoA + H2O (R04738, EC 4.2.1.17). Catalysed by enoyl-CoA hydratase: A6E92_08210.
- trans-Tetradec-2-enoyl-CoA <=> (S)-3-Hydroxytetradecanoyl-CoA. (S)-3-Hydroxytetradecanoyl-CoA <=> trans-Tetradec-2-enoyl-CoA + H2O (R04740, EC 4.2.1.17). Catalysed by enoyl-CoA hydratase: A6E92_08210.
- 2-trans-Dodecenoyl-CoA <=> (S)-3-Hydroxydodecanoyl-CoA. (S)-3-Hydroxydodecanoyl-CoA <=> 2-trans-Dodecenoyl-CoA + H2O (R04170, EC 4.2.1.17). Catalysed by enoyl-CoA hydratase: A6E92_08210.
- trans-Dec-2-enoyl-CoA <=> (S)-Hydroxydecanoyl-CoA. (S)-Hydroxydecanoyl-CoA <=> trans-Dec-2-enoyl-CoA + H2O (R04744, EC 4.2.1.17). Catalysed by enoyl-CoA hydratase: A6E92_08210.
- trans-Oct-2-enoyl-CoA <=> (S)-3-Hydroxyoctanoyl-CoA. (S)-3-Hydroxyoctanoyl-CoA <=> trans-Oct-2-enoyl-CoA + H2O (R04746, EC 4.2.1.17). Catalysed by enoyl-CoA hydratase: A6E92_08210.
- trans-Hex-2-enoyl-CoA <=> (S)-Hydroxyhexanoyl-CoA. (S)-Hydroxyhexanoyl-CoA <=> trans-Hex-2-enoyl-CoA + H2O (R04749, EC 4.2.1.17). Catalysed by enoyl-CoA hydratase: A6E92_08210.
- Crotonoyl-CoA <=> (S)-3-Hydroxybutanoyl-CoA. (S)-3-Hydroxybutanoyl-CoA <=> Crotonoyl-CoA + H2O (R03026, EC 4.2.1.17). Catalysed by enoyl-CoA hydratase: A6E92_08210.
- 3-Hydroxypropionyl-CoA <=> Propenoyl-CoA. 3-Hydroxypropionyl-CoA <=> Propenoyl-CoA + H2O (R03045, EC 4.2.1.17). Catalysed by enoyl-CoA hydratase: A6E92_08210.
- Fumarate <=> (S)-Malate. (S)-Malate <=> Fumarate + H2O (R01082, EC 4.2.1.2). Catalysed by fumarate hydratase, class II: aspA (A6E92_10155).
- 3-Phospho-D-glycerate <=> 3-Phospho-D-glyceroyl phosphate. ATP + 3-Phospho-D-glycerate <=> ADP + 3-Phospho-D-glyceroyl phosphate (R01512, EC 2.7.2.3). Catalysed by phosphoglycerate kinase: pgk (A6E92_25395).
- S-Methyl-5-thio-D-ribose 1-phosphate <=> S-Methyl-5-thio-D-ribulose 1-phosphate (R04420, EC 5.3.1.23). Catalysed by methylthioribose-1-phosphate isomerase: A6E92_20135.
- Cobalt-precorrin 8 <=> Cobyrinate (R05814, EC 5.4.99.60). Catalysed by precorrin-8X/cobalt-precorrin-8 methylmutase: cobH (A6E92_14825).
- 5'-Phosphoribosyl-N-formylglycinamide <=> 2-(Formamido)-N1-(5'-phosphoribosyl)acetamidine. ATP + 5'-Phosphoribosyl-N-formylglycinamide + L-Glutamine + H2O <=> ADP + Orthophosphate + 2-(Formamido)-N1-(5'-phosphoribosyl)acetamidine + L-Glutamate (R04463, EC 6.3.5.3). Catalysed by phosphoribosylformylglycinamidine synthase subunit PurQ / glutaminase: A6E92_14690.
- 1-(5'-Phosphoribosyl)-5-amino-4-imidazolecarboxamide <=> 1-(5'-Phosphoribosyl)-5-formamido-4-imidazolecarboxamide. 10-Formyltetrahydrofolate + 1-(5'-Phosphoribosyl)-5-amino-4-imidazolecarboxamide <=> Tetrahydrofolate + 1-(5'-Phosphoribosyl)-5-formamido-4-imidazolecarboxamide (R04560, EC 2.1.2.3). Catalysed by phosphoribosylaminoimidazolecarboxamide formyltransferase / IMP cyclohydrolase: purH (A6E92_11180).
- 1-(5'-Phosphoribosyl)-5-formamido-4-imidazolecarboxamide <=> IMP. IMP + H2O <=> 1-(5'-Phosphoribosyl)-5-formamido-4-imidazolecarboxamide (R01127, EC 3.5.4.10). Catalysed by phosphoribosylaminoimidazolecarboxamide formyltransferase / IMP cyclohydrolase: purH.
- alpha-D-Glucose <=> alpha-D-Glucose 6-phosphate. ATP + alpha-D-Glucose <=> ADP + alpha-D-Glucose 6-phosphate (R01786, EC 2.7.1.2). Catalysed by glucokinase: A6E92_29480.
- 5-Aminopentanoate <=> 5-Oxopentanoate. 5-Aminopentanoate + 2-Oxoglutarate <=> 5-Oxopentanoate + L-Glutamate (R02274, EC 2.6.1.48). Catalysed by 4-aminobutyrate aminotransferase / (S)-3-amino-2-methylpropionate transaminase / 5-aminovalerate transaminase: A6E92_07050.
- Precorrin 8X <=> Hydrogenobyrinate (R05177, EC 5.4.99.61). Catalysed by precorrin-8X/cobalt-precorrin-8 methylmutase: cobH.
- 1-(5-Phospho-D-ribosyl)-ATP <=> Phosphoribosyl-AMP. 1-(5-Phospho-D-ribosyl)-ATP + H2O <=> Phosphoribosyl-AMP + Diphosphate (R04035, EC 3.6.1.31). Catalysed by phosphoribosyl-ATP pyrophosphohydrolase: hisE (A6E92_27925).
- Phosphoribosyl-AMP <=> 5-(5-Phospho-D-ribosylaminoformimino)-1-(5-phosphoribosyl)-imidazole-4-carboxamide. Phosphoribosyl-AMP + H2O <=> 5-(5-Phospho-D-ribosylaminoformimino)-1-(5-phosphoribosyl)-imidazole-4-carboxamide (R04037, EC 3.5.4.19). Catalysed by phosphoribosyl-AMP cyclohydrolase: A6E92_24860.
- D-Glucono-1,5-lactone 6-phosphate <=> 6-Phospho-D-gluconate. D-Glucono-1,5-lactone 6-phosphate + H2O <=> 6-Phospho-D-gluconate (R02035, EC 3.1.1.31). Catalysed by 6-phosphogluconolactonase: A6E92_25435.
- 4-Phospho-L-aspartate <=> L-Aspartate 4-semialdehyde. L-Aspartate 4-semialdehyde + Orthophosphate + NADP+ <=> 4-Phospho-L-aspartate + NADPH + H+ (R02291, EC 1.2.1.11). Catalysed by aspartate-semialdehyde dehydrogenase: A6E92_17250, A6E92_21750.
- N-Succinyl-2-L-amino-6-oxoheptanedioate <=> N-Succinyl-LL-2,6-diaminoheptanedioate. N-Succinyl-LL-2,6-diaminoheptanedioate + 2-Oxoglutarate <=> N-Succinyl-2-L-amino-6-oxoheptanedioate + L-Glutamate (R04475, EC 2.6.1.17). Catalysed by N-succinyldiaminopimelate aminotransferase: A6E92_16930.
- L-Homoserine <=> O-Phospho-L-homoserine. ATP + L-Homoserine <=> ADP + O-Phospho-L-homoserine (R01771, EC 2.7.1.39). Catalysed by homoserine kinase: A6E92_08765.
- Phenylacetyl-CoA <=> 2-(1,2-Epoxy-1,2-dihydrophenyl)acetyl-CoA. Phenylacetyl-CoA + Oxygen + NADPH + H+ <=> 2-(1,2-Epoxy-1,2-dihydrophenyl)acetyl-CoA + H2O + NADP+ (R09838, EC 1.14.13.149). Catalysed by ring-1,2-phenylacetyl-CoA epoxidase subunit PaaB: paaB (A6E92_15945).
- 5-Carboxy-2-pentenoyl-CoA <=> (3S)-3-Hydroxyadipyl-CoA. 5-Carboxy-2-pentenoyl-CoA + H2O <=> (3S)-3-Hydroxyadipyl-CoA (R06942, EC 4.2.1.17). Catalysed by enoyl-CoA hydratase: A6E92_08210.
- Pyruvate <=> L-Alanine. L-Alanine + 2-Oxoglutarate <=> Pyruvate + L-Glutamate (R00258, EC 2.6.1.2). Catalysed by alanine-synthesizing transaminase: A6E92_10425.
- Acetyl phosphate <=> Acetyl-CoA. Acetyl-CoA + Orthophosphate <=> CoA + Acetyl phosphate (R00230, EC 2.3.1.8). Catalysed by phosphate acetyltransferase: A6E92_08330.
- Acetate <=> Acetyl-CoA. ATP + Acetate + CoA <=> AMP + Diphosphate + Acetyl-CoA (R00235, EC 6.2.1.1). Catalysed by acetyl-CoA synthetase: A6E92_17415.
- L-Glutamine <=> Carbamoyl phosphate. 2 ATP + L-Glutamine + HCO3- + H2O <=> 2 ADP + Orthophosphate + L-Glutamate + Carbamoyl phosphate (R00575, EC 6.3.5.5). Catalysed by carbamoyl-phosphate synthase large subunit: carB (A6E92_06030), carB (A6E92_27775).
- (S)-Malate <=> Glyoxylate. (S)-Malate + CoA <=> Acetyl-CoA + H2O + Glyoxylate (R00472, EC 2.3.3.9). Catalysed by malate synthase: A6E92_04660.
- 5-Amino-6-(1-D-ribitylamino)uracil <=> 5-Amino-5-(4-hydroxybenzyl)-6-(D-ribitylimino)-5,6-dihydrouracil. 5-Amino-6-(1-D-ribitylamino)uracil + L-Tyrosine + S-Adenosyl-L-methionine <=> 5-Amino-5-(4-hydroxybenzyl)-6-(D-ribitylimino)-5,6-dihydrouracil + Iminoglycine + L-Methionine + 5'-Deoxyadenosine (R12161, EC 2.5.1.147). Catalysed by FO synthase: fbiC (A6E92_18655).
- 5-Amino-5-(4-hydroxybenzyl)-6-(D-ribitylimino)-5,6-dihydrouracil <=> 7,8-Didemethyl-8-hydroxy-5-deazariboflavin. 5-Amino-5-(4-hydroxybenzyl)-6-(D-ribitylimino)-5,6-dihydrouracil + S-Adenosyl-L-methionine <=> 7,8-Didemethyl-8-hydroxy-5-deazariboflavin + Ammonia + L-Methionine + 5'-Deoxyadenosine (R12162, EC 4.3.1.32). Catalysed by FO synthase: fbiC.
- (2S)-Lactyl-2-diphospho-5'-guanosine + 7,8-Didemethyl-8-hydroxy-5-deazariboflavin <=> Coenzyme F420-0. 7,8-Didemethyl-8-hydroxy-5-deazariboflavin + (2S)-Lactyl-2-diphospho-5'-guanosine <=> Coenzyme F420-0 + GMP (R09398, EC 2.7.8.28). Catalysed by LPPG:FO 2-phospho-L-lactate transferase: A6E92_20015.
- Allantoate <=> Urea. Allantoate + H2O <=> (S)-Ureidoglycolate + Urea (R02422, EC 3.5.3.4). Catalysed by allantoicase: A6E92_21735.
- Xanthosine 5'-phosphate <=> GMP. ATP + Xanthosine 5'-phosphate + Ammonia <=> AMP + Diphosphate + GMP (R01230, EC 6.3.5.2). Catalysed by GMP synthase (glutamine-hydrolysing): guaA (A6E92_11320).
- Xanthosine 5'-phosphate <=> GMP. ATP + Xanthosine 5'-phosphate + L-Glutamine + H2O <=> AMP + Diphosphate + GMP + L-Glutamate (R01231, EC 6.3.5.2). Catalysed by GMP synthase (glutamine-hydrolysing): guaA.
- 2-Oxo-2,3-dihydrofuran-5-acetate <=> 3-Oxoadipate. 2-Oxo-2,3-dihydrofuran-5-acetate + H2O <=> 3-Oxoadipate (R02991, EC 3.1.1.24). Catalysed by 3-oxoadipate enol-lactonase / 4-carboxymuconolactone decarboxylase: A6E92_04500.
- cis-4-Hydroxy-D-proline <=> 1-Pyrroline-4-hydroxy-2-carboxylate. cis-4-Hydroxy-D-proline + Acceptor <=> 1-Pyrroline-4-hydroxy-2-carboxylate + Reduced acceptor (R11428, EC 1.5.99.-). Catalysed by D-hydroxyproline dehydrogenase subunit alpha: A6E92_05995.
- 3-Phospho-D-glycerate <=> 3-Phosphonooxypyruvate. 3-Phospho-D-glycerate + NAD+ <=> 3-Phosphonooxypyruvate + NADH + H+ (R01513, EC 1.1.1.95). Catalysed by D-3-phosphoglycerate dehydrogenase / 2-oxoglutarate reductase: A6E92_07830.
- 4-Aminobutanoate <=> Succinate semialdehyde. 4-Aminobutanoate + 2-Oxoglutarate <=> Succinate semialdehyde + L-Glutamate (R01648, EC 2.6.1.19). Catalysed by 4-aminobutyrate aminotransferase / (S)-3-amino-2-methylpropionate transaminase / 5-aminovalerate transaminase: A6E92_07050.
- Ubiquinone + NADH + H+ => Ubiquinol + NAD+. Ubiquinone + NADH + H+ + 4 H+ <=> Ubiquinol + NAD+ + 4 H+ (R11945, EC 7.1.1.2). Catalysed by NADH-quinone oxidoreductase subunit D: A6E92_17885.
- D-Ribose 5-phosphate + D-Glyceraldehyde 3-phosphate + L-Glutamine <=> Pyridoxal phosphate. D-Ribose 5-phosphate + D-Glyceraldehyde 3-phosphate + L-Glutamine <=> Pyridoxal phosphate + L-Glutamate + 3 H2O + Orthophosphate (R10089, EC 4.3.3.6). Catalysed by pyridoxal 5'-phosphate synthase pdxS subunit: A6E92_27580.
- 3-Oxopropanoate <=> beta-Alanine. beta-Alanine + 2-Oxoglutarate <=> 3-Oxopropanoate + L-Glutamate (R00908, EC 2.6.1.19). Catalysed by 4-aminobutyrate aminotransferase / (S)-3-amino-2-methylpropionate transaminase / 5-aminovalerate transaminase: A6E92_07050.
- Propanoyl-CoA <=> Propanoyl phosphate. Propanoyl-CoA + Orthophosphate <=> Propanoyl phosphate + CoA (R00921, EC 2.3.1.8). Catalysed by phosphate acetyltransferase: A6E92_08330.
- L-Glutamate <=> L-Glutamine. L-Glutamine + H2O <=> L-Glutamate + Ammonia (R00256, EC 3.5.1.2, 6.3.5.5). Catalysed by carbamoyl-phosphate synthase large subunit: carB; phosphoribosylformylglycinamidine synthase subunit PurQ / glutaminase: A6E92_14690.
- Hydroxypyruvate <=> 2-Hydroxy-3-oxopropanoate (R01394, EC 5.3.1.22). Catalysed by hydroxypyruvate isomerase: A6E92_04780.
- Acetate <=> Acetyl adenylate. ATP + Acetate <=> Diphosphate + Acetyl adenylate (R00316, EC 6.2.1.1). Catalysed by acetyl-CoA synthetase: A6E92_17415.
- Acetyl adenylate <=> Acetyl-CoA. Acetyl adenylate + CoA <=> AMP + Acetyl-CoA (R00236, EC 6.2.1.1). Catalysed by acetyl-CoA synthetase: A6E92_17415.
- Acetaldehyde <=> Acetate. Acetaldehyde + NADP+ + H2O <=> Acetate + NADPH + H+ (R00711, EC 1.2.1.-). Catalysed by aldehyde dehydrogenase: A6E92_00605.
- 3-Sulfino-L-alanine <=> Sulfur dioxide. 3-Sulfino-L-alanine <=> L-Alanine + Sulfur dioxide (R00863, EC 4.1.1.12). Catalysed by aspartate 4-decarboxylase: A6E92_21055.
- Enolpyruvoyl-2-diphospho-5'-guanosine <=> Dehydro coenzyme F420-0. Enolpyruvoyl-2-diphospho-5'-guanosine + 7,8-Didemethyl-8-hydroxy-5-deazariboflavin <=> GMP + Dehydro coenzyme F420-0 (R12648, EC 2.7.8.28). Catalysed by LPPG:FO 2-phospho-L-lactate transferase: A6E92_20015.
- 2-Oxoglutarate <=> Succinyl-CoA. 2-Oxoglutarate + CoA + NAD+ <=> Succinyl-CoA + CO2 + NADH + H+ (R08549, EC 1.2.1.105). Catalysed by multifunctional 2-oxoglutarate metabolism enzyme: kgd (A6E92_08990).
- D-Glutamate <=> D-Glutamine. D-Glutamine + H2O <=> D-Glutamate + Ammonia (R01579, EC 3.5.1.2). Catalysed by phosphoribosylformylglycinamidine synthase subunit PurQ / glutaminase: A6E92_14690.
- 2-Methylprop-2-enoyl-CoA <=> (S)-3-Hydroxyisobutyryl-CoA. 2-Methylprop-2-enoyl-CoA + H2O <=> (S)-3-Hydroxyisobutyryl-CoA (R04224, EC 4.2.1.17). Catalysed by enoyl-CoA hydratase: A6E92_08210.
- (S)-Methylmalonate semialdehyde <=> L-3-Aminoisobutanoate. L-3-Aminoisobutanoate + 2-Oxoglutarate <=> (S)-Methylmalonate semialdehyde + L-Glutamate (R04188, EC 2.6.1.22). Catalysed by 4-aminobutyrate aminotransferase / (S)-3-amino-2-methylpropionate transaminase / 5-aminovalerate transaminase: A6E92_07050.
- Tetrahydrofolate <=> 10-Formyltetrahydrofolate. 10-Formyltetrahydrofolate + H2O <=> Formate + Tetrahydrofolate (R00944, EC 3.5.1.10). Catalysed by formyltetrahydrofolate deformylase: purU (A6E92_12745).
- 3',5'-Cyclic AMP <=> AMP. 3',5'-Cyclic AMP + H2O <=> AMP (R00191, EC 3.1.4.53). Catalysed by 3',5'-cyclic-AMP phosphodiesterase: A6E92_12430.
- 3-Methyl-2-oxobutanoic acid <=> L-Valine. L-Valine + Pyruvate <=> 3-Methyl-2-oxobutanoic acid + L-Alanine (R01215, EC 2.6.1.66). Catalysed by alanine-synthesizing transaminase: A6E92_10425.
- beta-D-Glucose <=> beta-D-Glucose 6-phosphate. ATP + beta-D-Glucose <=> ADP + beta-D-Glucose 6-phosphate (R01600, EC 2.7.1.2). Catalysed by glucokinase: A6E92_29480.
- CDP <=> CMP. ATP + CMP <=> ADP + CDP (R00512, EC 2.7.4.25). Catalysed by CMP/dCMP kinase: A6E92_26245.
- UMP <=> Uracil. UMP + Diphosphate <=> Uracil + 5-Phospho-alpha-D-ribose 1-diphosphate (R00966, EC 2.4.2.9). Catalysed by pyrimidine operon attenuation protein / uracil phosphoribosyltransferase: A6E92_27750.
- 1-Phosphatidyl-D-myo-inositol <=> Inositol 1-phosphate. 1-Phosphatidyl-D-myo-inositol + H2O <=> Inositol 1-phosphate + 1,2-Diacyl-sn-glycerol (R03332, EC 3.1.4.3). Catalysed by phospholipase C: A6E92_07885.
- Phosphatidyl-myo-inositol monomannoside <=> Triacylated phosphatidyl-myo-inositol monomannoside. Acyl-CoA + Phosphatidyl-myo-inositol monomannoside <=> CoA + Triacylated phosphatidyl-myo-inositol monomannoside (R12039, EC 2.3.1.265). Catalysed by phosphatidylinositol dimannoside acyltransferase: A6E92_27565.
- Phosphatidyl-myo-inositol dimannoside <=> Triacylated phosphatidyl-myo-inositol dimannoside. Acyl-CoA + Phosphatidyl-myo-inositol dimannoside <=> CoA + Triacylated phosphatidyl-myo-inositol dimannoside (R12042, EC 2.3.1.265). Catalysed by phosphatidylinositol dimannoside acyltransferase: A6E92_27565.
- NAD+ <=> NADP+. ATP + NAD+ <=> ADP + NADP+ (R00104, EC 2.7.1.23). Catalysed by NAD+ kinase: ppnK (A6E92_26080).
- dCDP <=> dCMP. ATP + dCMP <=> ADP + dCDP (R01665, EC 2.7.4.25). Catalysed by CMP/dCMP kinase: A6E92_26245.
- L-Alanine <=> L-Aspartate. L-Aspartate <=> L-Alanine + CO2 (R00397, EC 4.1.1.12). Catalysed by aspartate 4-decarboxylase: A6E92_21055.
- Thymine <=> Thymidine. Thymidine + Orthophosphate <=> Thymine + 2-Deoxy-D-ribose 1-phosphate (R01570, EC 2.4.2.4). Catalysed by thymidine phosphorylase: A6E92_10890.
- Urea <=> HCO3-. Urea + 2 H2O <=> HCO3- + 2 Ammonia (R13420, EC 3.5.1.5). Catalysed by urease subunit alpha: ureC (A6E92_02420), ureC (A6E92_28685).
- Propanoate <=> Propanoyl-CoA. ATP + Propanoate + CoA <=> AMP + Diphosphate + Propanoyl-CoA (R00925, EC 6.2.1.1). Catalysed by acetyl-CoA synthetase: A6E92_17415.
- sn-Glycerol 3-phosphate <=> Glycerol. ATP + Glycerol <=> ADP + sn-Glycerol 3-phosphate (R00847, EC 2.7.1.30). Catalysed by glycerol kinase: glpK (A6E92_26880).
- 1,2-Diacyl-sn-glycerol <=> Phosphatidate. ATP + 1,2-Diacyl-sn-glycerol <=> ADP + Phosphatidate (R02240, EC 2.7.1.107). Catalysed by diacylglycerol kinase (ATP): A6E92_27020.
- D-Glucose 6-phosphate <=> D-Glucose. ATP + D-Glucose <=> ADP + D-Glucose 6-phosphate (R00299, EC 2.7.1.2). Catalysed by glucokinase: A6E92_29480.
- Mannitol <=> D-Mannitol 1-phosphate. D-Mannitol 1-phosphate + H2O <=> Mannitol + Orthophosphate (R02167, EC 3.1.3.22). Catalysed by mannitol-1-/sugar-/sorbitol-6-phosphatase: A6E92_23360.
- Deoxyuridine <=> Uracil. Deoxyuridine + Orthophosphate <=> Uracil + 2-Deoxy-D-ribose 1-phosphate (R02484, EC 2.4.2.4). Catalysed by thymidine phosphorylase: A6E92_10890.
- 2-Carboxy-2,5-dihydro-5-oxofuran-2-acetate <=> 2-Oxo-2,3-dihydrofuran-5-acetate. 2-Carboxy-2,5-dihydro-5-oxofuran-2-acetate <=> 2-Oxo-2,3-dihydrofuran-5-acetate + CO2 (R03470, EC 4.1.1.44). Catalysed by 3-oxoadipate enol-lactonase / 4-carboxymuconolactone decarboxylase: A6E92_04500.
- Carbamate <=> Carbamoyl phosphate. ATP + Carbamate <=> ADP + Carbamoyl phosphate (R01395, EC 6.3.5.5). Catalysed by carbamoyl-phosphate synthase large subunit: carB.
- 2-Hydroxyglutarate <=> 2-Hydroxyglutaryl-CoA. Acetyl-CoA + 2-Hydroxyglutarate <=> Acetate + 2-Hydroxyglutaryl-CoA (R04000, EC 2.8.3.12). Catalysed by glutaconate CoA-transferase, subunit B: A6E92_05105.
- 3-Hydroxyisovaleryl-CoA <=> 3-Methylcrotonyl-CoA. 3-Hydroxyisovaleryl-CoA <=> 3-Methylcrotonyl-CoA + H2O (R04137, EC 4.2.1.17). Catalysed by enoyl-CoA hydratase: A6E92_08210.
- (2S,3S)-3-Hydroxy-2-methylbutanoyl-CoA <=> 2-Methylbut-2-enoyl-CoA. (2S,3S)-3-Hydroxy-2-methylbutanoyl-CoA <=> 2-Methylbut-2-enoyl-CoA + H2O (R04204, EC 4.2.1.17). Catalysed by enoyl-CoA hydratase: A6E92_08210.
- O-1-Alk-1-enyl-2-acyl-sn-glycero-3-phosphoethanolamine <=> 1-Alkenyl-2-acylglycerol. O-1-Alk-1-enyl-2-acyl-sn-glycero-3-phosphoethanolamine + H2O <=> 1-Alkenyl-2-acylglycerol + Ethanolamine phosphate (R07381, EC 3.1.4.3). Catalysed by phospholipase C: A6E92_07885.

[Other genes on the map]
- A6E92_24350: ubiquinol-cytochrome C reductase [K03890; EC 7.1.1.8]
- A6E92_16085: D-alanyl-D-alanine carboxypeptidase [K07258; EC 3.4.16.4]

Name of this pathway: Metabolic pathways - Streptomyces sp. S8
KEGG pathway strx01100
Class: Pathway map

[Modules complete in this genome]
- Histidine biosynthesis, PRPP => histidine (M00026)
- De novo purine biosynthesis, PRPP + glutamine => IMP (M00048)
- NADH:quinone oxidoreductase, prokaryotes (M00144)
- Citrate cycle, second carbon oxidation, 2-oxoglutarate => oxaloacetate (M00011)
- Glyoxylate cycle (M00012)
- Gluconeogenesis, oxaloacetate => fructose-6P (M00003)
- Lysine biosynthesis, succinyl-DAP pathway, aspartate => lysine (M00016)
- Purine degradation, xanthine => urea (M00546)
- Cytochrome bc1 complex respiratory unit (M00151)
- UDP-Glc biosynthesis, Glc => UDP-Glc (M00549)
- Phosphate acetyltransferase-acetate kinase pathway, acetyl-CoA => acetate (M00579)
- beta-Oxidation (M00087)
- UDP-GlcNAc biosynthesis, prokaryotes, Fru-6P => UDP-GlcNAc (M00909)
- UDP-MurNAc biosynthesis, Fru-6P => UDP-MurNAc (M00995)
- Ornithine-ammonia cycle (M00978)
